1563.0 (lanl/friendlyNets): Exchange and demand reactions
Organism: Desulfosporosinus orientis
108 reactions.

Boundary reactions, extracellular space, both ways: H+; Fumarate; Succinate; L-methionine R-oxide; Pb; ARSENOBETAINE; L-alanylglycine; ala-L-Thr-L; PPi; Putrescine; ala-L-glu-L; Cd2+; Cbl; Glycerol-3-phosphate; Ca2+; Cu2+; L-Leucine; chromate; Cys-Gly; (R)-3-Hydroxybutanoate; NH3; Ni2+; hexanesulfonate; K+; Gly-Met; Phosphate; L-Methionine; Zn2+; ala-L-asp-L; L-Isoleucine; Melibiose; ethanesulfonate; Taurine; Gly-Phe; Spermidine; Carnitine; D-Methionine; Gly-Cys; XAN; Gly-Gln; Allantoin; L-Arabinose; Heme; Cytosine; Molybdate; Thiamin; Fe2+; Maltose; L-Lactate; Arsenate; Isethionate; butanesulfonate; Ectoine; BET; L-Tryptophan; Formate; Gly-Tyr; Na+; Co2+; L-Proline; Mn2+; 2-Demethylmenaquinol 8; 2-Demethylmenaquinone 8; L-Methionine S-oxide; Hg2+; Ala-Leu; Aminoethanol; L-Cysteate; gly-asp-L; MOPS; D-Ribose; Sulfoacetate; gly-pro-L; Mg; Sulfate; Gly-Leu; L-Tyrosine; BIOT; Vitamin B12; Choline; gly-glu-L; L-Valine; methanesulfonate; Ala-Gln; Uracil; Arsenite; L-Glutamine; met-L-ala-L; gly-asn-L; Menaquinol 8; Menaquinone 8; Ala-His; L-Phenylalanine; D-Glucose; tungstate; Calomide; Ala-Ala; LITHIUM ION; Cl-; H2O; fe3; O2; Methanol; CO2.

Boundary reactions, cytosol, leaves the system: S-Adenosyl-4-methylthio-2-oxobutanoate; Biomass; glycogen(n-1).

Boundary reactions, extracellular space, enters the system: 1,2-Diacyl-sn-glycerol dioctadecanoyl.